One subsystem of Path2Models BMID000000141363, a genome-scale metabolic model of Rubrivivax gelatinosus (strain NBRC 100245 / IL144): 25 reactions and 24 genes.
The model assigns no subsystems; reactions are grouped by the KEGG pathway of their KEGG reaction, so a group may be only a fragment of its pathway. Arrows are two-way because the pipeline did not curate directions.

reaction | equation | compartment | EC | gene rule | PMID
D-fructose-1,6-bisphosphate D-glyceraldehyde-3-phosphate-lyase (glycerone-phosphate-forming) | D-fructofuranose 1,6-bisphosphate(4-) <-> D-glyceraldehyde 3-phosphate + glycerone phosphate | intracellular | 4.1.2.13 | RGE_04650 or RGE_35980 | -
2-dehydro-3-deoxy-D-gluconate-6-phosphate D-glyceraldehyde-3-phosphate-lyase | pyruvate + D-glyceraldehyde 3-phosphate <-> 2-dehydro-3-deoxy-6-phosphonato-D-gluconate(3-) | intracellular | 4.1.2.-, 4.1.2.14 | RGE_34460 | -
ATP:2-dehydro-3-deoxy-D-gluconate 6-phosphotransferase | H(+) + 2-dehydro-3-deoxy-6-phosphonato-D-gluconate(3-) + ADP <-> ATP + 2-dehydro-3-deoxy-D-gluconate | intracellular | 2.7.1.45 | RGE_05490 | -
6-Phospho-D-gluconate hydro-lyase(2-dehydro-3-deoxy-6-phospho-D-gluconate-forming) | H2O + 2-dehydro-3-deoxy-6-phosphonato-D-gluconate(3-) <-> 6-phosphonatooxy-D-gluconate | intracellular | 4.2.1.12 | RGE_34470 | -
ATP:D-Gluconate 6-phosphotransferase | H(+) + 6-phosphonatooxy-D-gluconate + ADP <-> ATP + D-gluconate | intracellular | 2.7.1.12 | RGE_32500 | -
D-gluconate:NADP+ 2-oxidoreductase | H(+) + 2-dehydro-D-gluconate + NADPH <-> D-gluconate + NADP(+) | intracellular | 1.1.1.215 | RGE_23550 | -
D-Gluconate:(acceptor) 2-oxidoreductase | H(+) + D-gluconate + FAD <-> H(+) + FADH2 + 2-dehydro-D-gluconate | intracellular | 1.1.99.3 | RGE_23550 | -
D-glucose-6-phosphate:NADP+ 1-oxidoreductase | H(+) + 6-O-phosphono-D-glucono-1,5-lactone + NADPH <-> NADP(+) + beta-D-glucose 6-phosphate(2-) | intracellular | 1.1.1.49 | RGE_08370 | -
alpha-D-Glucose 6-phosphate ketol-isomerase | alpha-D-glucose 6-phosphate(2-) <-> beta-D-glucose 6-phosphate(2-) | intracellular | 5.1.3.15, 5.3.1.9 | RGE_08410 | -
2-deoxy-D-ribose-5-phosphate acetaldehyde-lyase (D-glyceraldehyde-3-phosphate-forming) | D-glyceraldehyde 3-phosphate + acetaldehyde <-> 2-deoxy-D-ribofuranose 5-phosphate(2-) | intracellular | 4.1.2.4 | RGE_45740 | -
R02750 | H(+) + 2-deoxy-D-ribofuranose 5-phosphate(2-) + ADP <-> ATP + Deoxyribose | intracellular | 2.7.1.15 | RGE_17680 | -
Sedoheptulose-7-phosphate:D-glyceraldehyde-3-phosphate glycolaldehyde transferase | sedoheptulose 7-phosphate(2-) + D-glyceraldehyde 3-phosphate <-> D-xylulose 5-phosphate(2-) + D-ribose 5-phosphate | intracellular | 2.2.1.1 | RGE_36000 or RGE_44770 | -
ATP:D-ribose-5-phosphate diphosphotransferase | H(+) + AMP + 5-phosphoribosyl diphosphate <-> ATP + D-ribose 5-phosphate | intracellular | 2.7.6.1 | RGE_08710 or RGE_41960 | -
ATP:D-ribose 5-phosphotransferase | H(+) + ADP + D-ribose 5-phosphate <-> ATP + beta-D-ribose | intracellular | 2.7.1.15 | RGE_17680 | -
D-ribose-5-phosphate aldose-ketose-isomerase | D-ribulose 5-phosphate(2-) <-> D-ribose 5-phosphate | intracellular | 5.3.1.20, 5.3.1.6 | RGE_16160 | -
D-Ribose 1,5-phosphomutase | alpha-D-ribose 1-phosphate(2-) <-> D-ribose 5-phosphate | intracellular | 5.4.2.2, 5.4.2.7 | RGE_22370 | -
D-Ribulose-5-phosphate 3-epimerase | D-xylulose 5-phosphate(2-) <-> D-ribulose 5-phosphate(2-) | intracellular | 5.1.3.1 | RGE_02940 | -
D-Fructose 6-phosphate:D-glyceraldehyde-3-phosphate glycolaldehyde transferase | D-xylulose 5-phosphate(2-) + D-erythrose 4-phosphate(2-) <-> D-glyceraldehyde 3-phosphate + beta-D-fructofuranose 6-phosphate(2-) | intracellular | 2.2.1.1 | RGE_36000 or RGE_44770 | -
sedoheptulose-7-phosphate:D-glyceraldehyde-3-phosphate glyceronetransferase | D-erythrose 4-phosphate(2-) + beta-D-fructofuranose 6-phosphate(2-) <-> sedoheptulose 7-phosphate(2-) + D-glyceraldehyde 3-phosphate | intracellular | 2.2.1.2 | RGE_08400 | -
ATP:D-fructose-6-phosphate 1-phosphotransferase | H(+) + D-fructofuranose 1,6-bisphosphate(4-) + ADP <-> ATP + beta-D-fructofuranose 6-phosphate(2-) | intracellular | 2.7.1.11 | RGE_07440 or RGE_14210 or RGE_18460 or RGE_36020 | -
D-Fructose-1,6-bisphosphate 1-phosphohydrolase | H2O + D-fructofuranose 1,6-bisphosphate(4-) <-> beta-D-fructofuranose 6-phosphate(2-) + phosphate | intracellular | 3.1.3.11 | RGE_18460 or RGE_36020 or RGE_07440 or RGE_14210 | -
alpha-D-Glucose 6-phosphate ketol-isomerase | beta-D-fructofuranose 6-phosphate(2-) <-> alpha-D-glucose 6-phosphate(2-) | intracellular | 5.3.1.9 | RGE_08410 | -
ADP:D-fructose-6-phosphate 1-phosphotransferase | H(+) + AMP + D-fructofuranose 1,6-bisphosphate(4-) <-> ADP + beta-D-fructofuranose 6-phosphate(2-) | intracellular | 2.7.1.146 | RGE_07440 or RGE_14210 or RGE_18460 or RGE_36020 | -
D-glucose:ubiquinone oxidoreductase | D-glucono-1,5-lactone + Ubiquinol <-> D-glucopyranose + Ubiquinone | intracellular | 1.1.5.2 | RGE_36270 | -
D-glucose:acceptor 1-oxidoreductase | AH2 + D-glucono-1,5-lactone <-> D-glucopyranose + an oxidized electron acceptor | intracellular | 1.1.99.10, 1.1.99.35 | RGE_36270 | -

Genes: RGE_04650, RGE_35980, RGE_07440, RGE_14210, RGE_18460, RGE_36020, RGE_08410, RGE_34460, RGE_17680, RGE_45740, RGE_08710, RGE_41960, RGE_36000, RGE_44770, RGE_16160, RGE_02940, RGE_08370, RGE_05490, RGE_34470, RGE_32500, RGE_36270, RGE_08400, RGE_22370, RGE_23550

Subsystem: Pentose phosphate pathway